Geobacillus thermoglucosidasius genome-scale model (biosustain/p-thermo): Tyrosine metabolism
Organism: an organism or community that the file does not name
3 reactions and 9 genes.

- 4-Oxobutanoate + Nadide + H2O ⇌ Reduced nicotinamide adenine dinucleotide + Butanedionic acid + H+ in the cytosol. R00713 (EC 1.2.1.16, 1.2.1.24), encoded by Gthg01379 or Gthg01317 or Gthg04200.
- H2O + NADP+ + 4-Oxobutanoate ⇌ Reduced nicotinamide adenine dinucleotide phosphate + Butanedionic acid + H+ in the cytosol. R00714 (EC 1.2.1.16, 1.2.1.79), encoded by Gthg01379 or Gthg01317 or Gthg04200.
- p-Hydroxyphenylpyruvic acid + Glutamate ⇌ Oxoglutaric acid + Tyrosine in the cytosol. R00734 (EC 2.6.1.1, 2.6.1.5, 2.6.1.9, 2.6.1.57), encoded by Gthg04174 or Gthg02360 or Gthg02387 or Gthg00536 or Gthg03232 or Gthg00466.

Genes: Gthg01379, Gthg01317, Gthg04200, Gthg04174, Gthg02360, Gthg02387, Gthg00536, Gthg03232, Gthg00466